One subsystem of AGORA 1.03 Actinomyces oris K20, a genome-scale metabolic model of Actinomyces oris K20: 11 reactions and 11 genes.

1. ATP phosphoribosyltransferase, EC 2.4.2.17
   ATP + 5-Phospho-alpha-D-ribose 1-diphosphate -> Diphosphate + 1-(5-Phosphoribosyl)-ATP  (cytosol)
   Genes: g.27961.CDS.1212

2. phosphoribosyl-ATP pyrophosphatase, EC 3.6.1.31
   H2O + 1-(5-Phosphoribosyl)-ATP -> H+ + Diphosphate + 1-(5-Phosphoribosyl)-AMP  (cytosol)
   Genes: g.27961.CDS.1082 and g.27961.CDS.1288

3. phosphoribosyl-AMP cyclohydrolase, EC 3.5.4.19
   H2O + 1-(5-Phosphoribosyl)-AMP -> 1-(5-Phosphoribosyl)-5-[(5-phosphoribosylamino)methylideneamino]imidazole-4-carboxamide  (cytosol)
   Genes: g.27961.CDS.1082 and g.27961.CDS.1288

4. 1-(5-phosphoribosyl)-5-[(5-phosphoribosylamino)methylideneamino)imidazole-4-carboxamide isomerase, EC 5.3.1.16
   1-(5-Phosphoribosyl)-5-[(5-phosphoribosylamino)methylideneamino]imidazole-4-carboxamide <-> 5-[(5-phospho-1-deoxyribulos-1-ylamino)methylideneamino]-1-(5-phosphoribosyl)imidazole-4-carboxamide  (cytosol)
   Genes: g.27961.CDS.366

5. Imidazole-glycerol-3-phosphate synthase, EC 2.4.2.-, 4.1.3.-, 4.3.2.
   L-glutamine + 5-[(5-phospho-1-deoxyribulos-1-ylamino)methylideneamino]-1-(5-phosphoribosyl)imidazole-4-carboxamide -> 5-Amino-1-(5-Phospho-D-ribosyl)imidazole-4-carboxamide + D-erythro-1-(Imidazol-4-yl)glycerol 3-phosphate + L-glutamate(1-) + H+  (cytosol)
   Genes: g.27961.CDS.1910 and g.27961.CDS.846

6. imidazoleglycerol-phosphate dehydratase, EC 4.2.1.19
   D-erythro-1-(Imidazol-4-yl)glycerol 3-phosphate -> H2O + 3-(Imidazol-4-yl)-2-oxopropyl phosphate  (cytosol)
   Genes: g.27961.CDS.726

7. Histidinol-phosphate aminotransferase (EC 2.6.1.9)
   2-Oxoglutarate + L-Histidinol phosphate <-> L-glutamate(1-) + 3-(Imidazol-4-yl)-2-oxopropyl phosphate  (cytosol)
   Genes: g.27961.CDS.390 and g.27961.CDS.693

8. histidinol-phosphatase, EC 3.1.3.15
   H2O + L-Histidinol phosphate -> L-Histidinol + phosphate  (cytosol)
   Genes: g.27961.CDS.1630

9. histidinol dehydrogenase, EC 1.1.1.23
   H2O + L-Histidinol + 2 NAD+ -> 3 H+ + L-histidine + 2 NADH  (cytosol)
   Genes: g.27961.CDS.423

10. L-histidinol:NAD+ oxidoreductase
   L-Histidinol + NAD+ <-> H+ + L-Histidinal + NADH  (cytosol)
   Genes: g.27961.CDS.423 or g.27961.CDS.423

11. L-histidinal:NAD+ oxidoreductase
   H2O + L-Histidinal + NAD+ -> 2 H+ + L-histidine + NADH  (cytosol)
   Genes: g.27961.CDS.423 or g.27961.CDS.423

Genes: g.27961.CDS.1212, g.27961.CDS.423, g.27961.CDS.1630, g.27961.CDS.390, g.27961.CDS.693, g.27961.CDS.1910, g.27961.CDS.846, g.27961.CDS.726, g.27961.CDS.1082, g.27961.CDS.1288, g.27961.CDS.366

Subsystem: Histidine metabolism